Biosynthesis of secondary metabolites - Leishmania donovani (part 2 of 2)
KEGG pathway ldo01110
Organism: Leishmania donovani (Eukaryotes > Protists > Euglenozoa > Kinetoplasts)
Projected from a reference pathway through KEGG orthologs, so not all of it need apply to this organism.

Further reactions
  2-Phospho-D-glycerate <=> 3-Phospho-D-glycerate (R01518, EC 5.4.2.12). Catalysed by 2,3-bisphosphoglycerate-independent phosphoglycerate mutase: LDBPK_366960.
  Ammonia <=> L-Glutamine. L-Glutamine + H2O <=> L-Glutamate + Ammonia (R00256, EC 6.3.5.5). Catalysed by carbamoyl-phosphate synthase: LDBPK_160590.
  L-Proline <=> (S)-1-Pyrroline-5-carboxylate. L-Proline + NAD+ <=> (S)-1-Pyrroline-5-carboxylate + NADH + H+ (R01248, EC 1.5.1.2). Catalysed by pyrroline-5-carboxylate reductase: LDBPK_131420.
  L-Proline <=> (S)-1-Pyrroline-5-carboxylate. L-Proline + NADP+ <=> (S)-1-Pyrroline-5-carboxylate + NADPH + H+ (R01251, EC 1.5.1.2). Catalysed by pyrroline-5-carboxylate reductase: LDBPK_131420.
  L-Proline <=> (S)-1-Pyrroline-5-carboxylate. L-Proline + Quinone <=> (S)-1-Pyrroline-5-carboxylate + Hydroquinone (R01253, EC 1.5.5.2). Catalysed by proline dehydrogenase: LDBPK_261590.
  ATP + Glycerol <=> ADP + sn-Glycerol 3-phosphate (R00847, EC 2.7.1.30). Catalysed by glycerol kinase: LDBPK_353130.
  ATP + Glycerone <=> ADP + Glycerone phosphate (R01011, EC 2.7.1.29). Catalysed by triose/dihydroxyacetone kinase / FAD-AMP lyase (cyclizing): LDBPK_100430.
  Links 1-Acylglycerol and Glycerol. 1-Acylglycerol + H2O <=> Glycerol + Fatty acid (R01351, EC 3.1.1.23). Catalysed by acylglycerol lipase: LDBPK_311150.
  Links D-Glyceraldehyde and D-Glycerate. D-Glyceraldehyde + NAD+ + H2O <=> D-Glycerate + NADH + H+ (R01752, EC 1.2.1.3). Catalysed by aldehyde dehydrogenase (NAD+): LDBPK_251160.
  1,2-Diacyl-sn-glycerol <=> Phosphatidate. Phosphatidate + H2O <=> 1,2-Diacyl-sn-glycerol + Orthophosphate (R02239, EC 3.1.3.4). Catalysed by phospholipid phosphatase: LDBPK_180440; phosphatidate phosphatase LPIN: LDBPK_060860; diacylglycerol diphosphate phosphatase / phosphatidate phosphatase: LDBPK_180430.
  Phosphatidylserine <=> Phosphatidylethanolamine. Phosphatidylserine <=> Phosphatidylethanolamine + CO2 (R02055, EC 4.1.1.65). Catalysed by phosphatidylserine decarboxylase: LDBPK_354660.
  Phosphatidate <=> CDP-diacylglycerol. CTP + Phosphatidate <=> Diphosphate + CDP-diacylglycerol (R01799, EC 2.7.7.41). Catalysed by phosphatidate cytidylyltransferase: LDBPK_261600.
  1,2-Diacyl-sn-glycerol <=> Phosphatidate. ATP + 1,2-Diacyl-sn-glycerol <=> ADP + Phosphatidate (R02240, EC 2.7.1.107). Catalysed by diacylglycerol kinase (ATP): LDBPK_355060.
  Links 1,2-Diacyl-sn-glycerol and Triacylglycerol. Phospholipid + 1,2-Diacyl-sn-glycerol <=> Lysophospholipid + Triacylglycerol (R05333, EC 2.3.1.158). Catalysed by phospholipid:diacylglycerol acyltransferase: LDBPK_091100.
  Phosphatidylethanolamine <=> 1,2-Diacyl-sn-glycerol. Phosphatidylethanolamine + H2O <=> 1,2-Diacyl-sn-glycerol + Ethanolamine phosphate (R02052, EC 3.1.4.62). Catalysed by sphingomyelin synthase / ceramide phosphoethanolamine synthase / phosphatidylethanolamine phospholipase C: LDBPK_355030.
  Phosphatidylethanolamine <=> Phosphatidyl-N-methylethanolamine. S-Adenosyl-L-methionine + Phosphatidylethanolamine <=> S-Adenosyl-L-homocysteine + Phosphatidyl-N-methylethanolamine (R02056, EC 2.1.1.17). Catalysed by phosphatidylethanolamine/phosphatidyl-N-methylethanolamine N-methyltransferase: LDBPK_312360; phosphatidylethanolamine N-methyltransferase: LDBPK_313250.
  Phosphatidyl-N-methylethanolamine <=> Phosphatidyl-N-dimethylethanolamine. S-Adenosyl-L-methionine + Phosphatidyl-N-methylethanolamine <=> S-Adenosyl-L-homocysteine + Phosphatidyl-N-dimethylethanolamine (R03424, EC 2.1.1.71). Catalysed by phosphatidylethanolamine/phosphatidyl-N-methylethanolamine N-methyltransferase: LDBPK_312360.
  Phosphatidyl-N-dimethylethanolamine <=> Phosphatidylcholine. S-Adenosyl-L-methionine + Phosphatidyl-N-dimethylethanolamine <=> S-Adenosyl-L-homocysteine + Phosphatidylcholine (R01320, EC 2.1.1.71). Catalysed by phosphatidylethanolamine/phosphatidyl-N-methylethanolamine N-methyltransferase: LDBPK_312360.
  Phosphatidylethanolamine <=> 1,2-Diacyl-sn-glycerol. CDP-ethanolamine + 1,2-Diacyl-sn-glycerol <=> CMP + Phosphatidylethanolamine (R02057, EC 2.7.8.1). Catalysed by ethanolaminephosphotransferase: LDBPK_030970, LDBPK_366160.
  ADP <=> ATP. ATP + NDP <=> ADP + Nucleoside triphosphate (R00331, EC 2.7.4.6). Catalysed by nucleoside-diphosphate kinase: LDBPK_323110, LDBPK_353910.
  L-Glutamate 5-semialdehyde <=> L-Glutamyl 5-phosphate. L-Glutamate 5-semialdehyde + Orthophosphate + NADP+ <=> L-Glutamyl 5-phosphate + NADPH + H+ (R03313, EC 1.2.1.41). Catalysed by glutamate-5-semialdehyde dehydrogenase: LDBPK_323340.
  L-Ornithine <=> Putrescine. L-Ornithine <=> Putrescine + CO2 (R00670, EC 4.1.1.17). Catalysed by ornithine decarboxylase: LDBPK_120105.
  S-Adenosylmethioninamine + Putrescine <=> Spermidine. S-Adenosylmethioninamine + Putrescine <=> 5'-Methylthioadenosine + Spermidine (R01920, EC 2.5.1.16). Catalysed by spermidine synthase: LDBPK_040570.
  sn-Glycerol 3-phosphate <=> Glycerone phosphate. sn-Glycerol 3-phosphate + NAD+ <=> Glycerone phosphate + NADH + H+ (R00842, EC 1.1.1.8). Catalysed by glycerol-3-phosphate dehydrogenase (NAD+): LDBPK_100560.
  sn-Glycerol 3-phosphate <=> Glycerone phosphate. sn-Glycerol 3-phosphate + FAD <=> Glycerone phosphate + FADH2 (R00848, EC 1.1.5.3). Catalysed by glycerol-3-phosphate dehydrogenase: LDBPK_200500, LDBPK_280240.
  sn-Glycerol 3-phosphate <=> 1-Acyl-sn-glycerol 3-phosphate. sn-Glycerol 3-phosphate + Acyl-CoA <=> 1-Acyl-sn-glycerol 3-phosphate + CoA (R00851, EC 2.3.1.15). Catalysed by glycerol-3-phosphate O-acyltransferase / dihydroxyacetone phosphate acyltransferase: LDBPK_030070.
  D-Ribulose 5-phosphate <=> D-Xylulose 5-phosphate (R01529, EC 5.1.3.1). Catalysed by ribulose-phosphate 3-epimerase: LDBPK_331660, LDBPK_353730.
  3-Methoxy-4-hydroxy-5-polyprenylbenzoate <=> 2-Polyprenyl-6-methoxyphenol. 3-Methoxy-4-hydroxy-5-polyprenylbenzoate <=> 2-Polyprenyl-6-methoxyphenol + CO2 (R08772, EC 4.1.1.130). Catalysed by 4-hydroxy-3-methoxy-5-polyprenylbenzoate decarboxylase: LDBPK_091500.
  2-Polyprenyl-6-methoxy-1,4-benzoquinone <=> 2-Polyprenyl-3-methyl-6-methoxy-1,4-benzoquinone. 2-Polyprenyl-6-methoxy-1,4-benzoquinone + S-Adenosyl-L-methionine <=> 2-Polyprenyl-3-methyl-6-methoxy-1,4-benzoquinone + S-Adenosyl-L-homocysteine (R08774). Catalysed by 2-methoxy-6-polyprenyl-1,4-benzoquinol methylase: LDBPK_365590.
  2-Polyprenyl-3-methyl-6-methoxy-1,4-benzoquinone <=> 2-Polyprenyl-3-methyl-5-hydroxy-6-methoxy-1,4-benzoquinone. 2-Polyprenyl-3-methyl-6-methoxy-1,4-benzoquinone + Reduced acceptor + Oxygen <=> 2-Polyprenyl-3-methyl-5-hydroxy-6-methoxy-1,4-benzoquinone + Acceptor + H2O (R08775, EC 1.14.13.-). Catalysed by 3-demethoxyubiquinol 3-hydroxylase: LDBPK_292460.
  D-Fructose 6-phosphate <=> D-Fructose 1,6-bisphosphate. ATP + D-Fructose 6-phosphate <=> ADP + D-Fructose 1,6-bisphosphate (R00756, EC 2.7.1.11). Catalysed by 6-phosphofructokinase 1: LDBPK_292620.
  D-Fructose 1,6-bisphosphate <=> Glycerone phosphate + D-Glyceraldehyde 3-phosphate (R01068, EC 4.1.2.13). Catalysed by fructose-bisphosphate aldolase, class I: LDBPK_361320.
  D-Glyceraldehyde 3-phosphate <=> Glycerone phosphate (R01015, EC 5.3.1.1). Catalysed by triosephosphate isomerase (TIM): LDBPK_240870.
  D-Glyceraldehyde 3-phosphate <=> 3-Phospho-D-glyceroyl phosphate. D-Glyceraldehyde 3-phosphate + Orthophosphate + NAD+ <=> 3-Phospho-D-glyceroyl phosphate + NADH + H+ (R01061, EC 1.2.1.12). Catalysed by glyceraldehyde 3-phosphate dehydrogenase (phosphorylating): LDBPK_302990, LDBPK_303000, LDBPK_354810, LDBPK_362480.
  D-Glyceraldehyde 3-phosphate + D-Fructose 6-phosphate <=> D-Erythrose 4-phosphate + D-Xylulose 5-phosphate. D-Fructose 6-phosphate + D-Glyceraldehyde 3-phosphate <=> D-Erythrose 4-phosphate + D-Xylulose 5-phosphate (R01067, EC 2.2.1.1). Catalysed by transketolase: LDBPK_242150.
  D-Glyceraldehyde 3-phosphate + Sedoheptulose 7-phosphate <=> D-Xylulose 5-phosphate + D-Ribose 5-phosphate. Sedoheptulose 7-phosphate + D-Glyceraldehyde 3-phosphate <=> D-Ribose 5-phosphate + D-Xylulose 5-phosphate (R01641, EC 2.2.1.1). Catalysed by transketolase: LDBPK_242150.
  D-Ribose 5-phosphate <=> 5-Phospho-alpha-D-ribose 1-diphosphate. ATP + D-Ribose 5-phosphate <=> AMP + 5-Phospho-alpha-D-ribose 1-diphosphate (R01049, EC 2.7.6.1). Catalysed by ribose-phosphate pyrophosphokinase: LDBPK_080520, LDBPK_081040, LDBPK_332040, LDBPK_365630.
  D-Ribose 5-phosphate <=> D-Ribulose 5-phosphate (R01056, EC 5.3.1.6). Catalysed by ribose 5-phosphate isomerase B: LDBPK_282100.
  D-Glyceraldehyde 3-phosphate + Sedoheptulose 7-phosphate <=> D-Erythrose 4-phosphate + D-Fructose 6-phosphate. Sedoheptulose 7-phosphate + D-Glyceraldehyde 3-phosphate <=> D-Erythrose 4-phosphate + D-Fructose 6-phosphate (R08575, EC 2.2.1.2). Catalysed by transaldolase: LDBPK_160760.
  D-Fructose 6-phosphate <=> D-Fructose 1,6-bisphosphate. D-Fructose 1,6-bisphosphate + H2O <=> D-Fructose 6-phosphate + Orthophosphate (R00762, EC 3.1.3.11). Catalysed by fructose-1,6-bisphosphatase I: LDBPK_041170.
  2-Oxoadipate <=> Glutaryl-CoA. 2-Oxoadipate + CoA + NAD+ <=> Glutaryl-CoA + CO2 + NADH + H+ (R01933, EC 1.2.1.-). Catalysed by dihydrolipoyl dehydrogenase: LDBPK_291950, LDBPK_312710, LDBPK_312720, LDBPK_323510; 2-oxoglutarate dehydrogenase E2 component (dihydrolipoamide succinyltransferase): LDBPK_282600.
  S-Adenosyl-L-methionine <=> S-Adenosylmethioninamine. S-Adenosyl-L-methionine + H+ <=> S-Adenosylmethioninamine + CO2 (R00178, EC 4.1.1.50). Catalysed by S-adenosylmethionine decarboxylase: LDBPK_303150.
  L-Arginine <=> Urea + L-Ornithine. L-Arginine + H2O <=> L-Ornithine + Urea (R00551, EC 3.5.3.1). Catalysed by arginase: LDBPK_351490.
  Agmatine <=> Putrescine. Agmatine + H2O <=> Putrescine + Urea (R01157, EC 3.5.3.11). Catalysed by agmatinase: LDBPK_230080.
  Propanoyl-CoA <=> (S)-Methylmalonyl-CoA. ATP + Propanoyl-CoA + HCO3- <=> ADP + Orthophosphate + (S)-Methylmalonyl-CoA (R01859, EC 6.4.1.3). Catalysed by propionyl-CoA carboxylase alpha subunit: LDBPK_010050; propionyl-CoA carboxylase beta subunit: LDBPK_280250, LDBPK_280260.
  Isocitrate <=> Oxalosuccinate. Isocitrate + NADP+ <=> Oxalosuccinate + NADPH + H+ (R01899, EC 1.1.1.42). Catalysed by isocitrate dehydrogenase: LDBPK_100310, LDBPK_332680.
  Oxalosuccinate <=> 2-Oxoglutarate. Oxalosuccinate <=> 2-Oxoglutarate + CO2 (R00268, EC 1.1.1.42). Catalysed by isocitrate dehydrogenase: LDBPK_100310, LDBPK_332680.
  (S)-Malate <=> Fumarate. (S)-Malate <=> Fumarate + H2O (R01082, EC 4.2.1.2). Catalysed by fumarate hydratase, class I: LDBPK_240310, LDBPK_292080.
  D-Glucose 1-phosphate <=> alpha-D-Glucose 6-phosphate (R00959, EC 5.4.2.2). Catalysed by phosphoglucomutase: LDBPK_210700, LDBPK_343580.
  alpha-D-Glucose 6-phosphate <=> beta-D-Glucose 6-phosphate (R02739, EC 5.1.3.15, 5.3.1.9). Catalysed by glucose-6-phosphate 1-epimerase: LDBPK_343160; glucose-6-phosphate isomerase: LDBPK_120490.
  beta-D-Glucose 6-phosphate <=> D-Glucono-1,5-lactone 6-phosphate. beta-D-Glucose 6-phosphate + NADP+ <=> D-Glucono-1,5-lactone 6-phosphate + NADPH + H+ (R02736, EC 1.1.1.363, 1.1.1.49). Catalysed by glucose-6-phosphate 1-dehydrogenase: LDBPK_340080.
  D-Glucono-1,5-lactone 6-phosphate <=> 6-Phospho-D-gluconate. D-Glucono-1,5-lactone 6-phosphate + H2O <=> 6-Phospho-D-gluconate (R02035, EC 3.1.1.31). Catalysed by 6-phosphogluconolactonase: LDBPK_262730.
  6-Phospho-D-gluconate <=> D-Ribulose 5-phosphate. 6-Phospho-D-gluconate + NADP+ <=> D-Ribulose 5-phosphate + CO2 + NADPH + H+ (R01528, EC 1.1.1.44). Catalysed by 6-phosphogluconate dehydrogenase: LDBPK_353390.
  6-Phospho-D-gluconate <=> D-Ribulose 5-phosphate. 6-Phospho-D-gluconate + NAD+ <=> D-Ribulose 5-phosphate + CO2 + NADH + H+ (R10221, EC 1.1.1.343). Catalysed by 6-phosphogluconate dehydrogenase: LDBPK_353390.
  beta-D-Glucose 6-phosphate <=> D-Glucono-1,5-lactone 6-phosphate. beta-D-Glucose 6-phosphate + NAD+ <=> D-Glucono-1,5-lactone 6-phosphate + NADH + H+ (R10907, EC 1.1.1.363). Catalysed by glucose-6-phosphate 1-dehydrogenase: LDBPK_340080.
  alpha-D-Glucose 6-phosphate <=> beta-D-Fructose 6-phosphate (R02740, EC 5.3.1.9). Catalysed by glucose-6-phosphate isomerase: LDBPK_120490.
  alpha-D-Glucose 6-phosphate <=> D-Fructose 6-phosphate (R13199, EC 5.3.1.9). Catalysed by glucose-6-phosphate isomerase: LDBPK_120490.
  D-Glucose 1-phosphate <=> D-Glucose 6-phosphate (R08639, EC 5.4.2.2). Catalysed by phosphoglucomutase: LDBPK_210700, LDBPK_343580.
  D-Glucose 6-phosphate <=> D-Glucose. ATP + D-Glucose <=> ADP + D-Glucose 6-phosphate (R00299, EC 2.7.1.1, 2.7.1.2). Catalysed by hexokinase: LDBPK_210300; glucokinase: LDBPK_362450.
  D-Glucose 6-phosphate <=> D-Fructose 6-phosphate (R00771, EC 5.3.1.9). Catalysed by glucose-6-phosphate isomerase: LDBPK_120490.
  D-Glucose 6-phosphate <=> 1D-myo-Inositol 3-phosphate (R07324, EC 5.5.1.4). Catalysed by myo-inositol-1-phosphate synthase: LDBPK_141450.
  1D-myo-Inositol 3-phosphate <=> myo-Inositol. 1D-myo-Inositol 3-phosphate + H2O <=> myo-Inositol + Orthophosphate (R01187, EC 3.1.3.25). Catalysed by myo-inositol-1(or 4)-monophosphatase: LDBPK_171510.
  Succinate <=> Succinyl-CoA. GTP + Succinate + CoA <=> GDP + Orthophosphate + Succinyl-CoA (R00432, EC 6.2.1.4). Catalysed by succinyl-CoA synthetase alpha subunit: LDBPK_252220; succinyl-CoA synthetase beta subunit: LDBPK_363100.
  Succinate <=> Succinyl-CoA. ITP + Succinate + CoA <=> IDP + Orthophosphate + Succinyl-CoA (R00727, EC 6.2.1.4). Catalysed by succinyl-CoA synthetase alpha subunit: LDBPK_252220; succinyl-CoA synthetase beta subunit: LDBPK_363100.
  Succinate <=> Fumarate. Quinone + Succinate <=> Hydroquinone + Fumarate (R02164, EC 1.3.5.1). Catalysed by succinate dehydrogenase (ubiquinone) flavoprotein subunit: LDBPK_241700.
  L-Threonine <=> Glycine. L-Threonine <=> Glycine + Acetaldehyde (R00751, EC 4.1.2.48). Catalysed by threonine aldolase: LDBPK_010500.
  Fe-coproporphyrin III <=> Coproporphyrin III. Fe-coproporphyrin III + 2 H+ <=> Coproporphyrin III + Fe2+ (R11329, EC 4.99.1.9). Catalysed by protoporphyrin/coproporphyrin ferrochelatase: LDBPK_171580.
  Aminofructose 6-phosphate <=> Iminoerythrose 4-phosphate. Aminofructose 6-phosphate + D-Ribose 5-phosphate <=> Iminoerythrose 4-phosphate + Sedoheptulose 7-phosphate (R06590, EC 2.2.1.1). Catalysed by transketolase: LDBPK_242150.
  AMP <=> ADP. ATP + AMP <=> 2 ADP (R00127, EC 2.7.4.3). Catalysed by adenylate kinase: LDBPK_040960, LDBPK_211490, LDBPK_252480, LDBPK_340120, LDBPK_340130, LDBPK_361410; adenylate kinase: LDBPK_301880.
  AMP <=> IMP. AMP + H2O <=> IMP + Ammonia (R00181, EC 3.5.4.6). Catalysed by AMP deaminase: LDBPK_322690, LDBPK_354860.
  IMP <=> Xanthosine 5'-phosphate. IMP + NAD+ + H2O <=> Xanthosine 5'-phosphate + NADH + H+ (R01130, EC 1.1.1.205). Catalysed by IMP dehydrogenase: LDBPK_191590.
  Xanthosine 5'-phosphate <=> Xanthine. Xanthosine 5'-phosphate + Diphosphate <=> Xanthine + 5-Phospho-alpha-D-ribose 1-diphosphate (R02142, EC 2.4.2.8). Catalysed by hypoxanthine phosphoribosyltransferase: LDBPK_210980.
  Xanthosine <=> Xanthine. Xanthosine + H2O <=> Xanthine + D-Ribose (R02143, EC 3.2.2.1). Catalysed by purine nucleosidase: LDBPK_292910.
  L-Asparagine <=> L-Aspartate. ATP + L-Aspartate + Ammonia <=> AMP + Diphosphate + L-Asparagine (R00483, EC 6.3.1.1). Catalysed by aspartate--ammonia ligase: LDBPK_260790.
  L-Asparagine <=> L-Aspartate. L-Asparagine + H2O <=> L-Aspartate + Ammonia (R00485, EC 3.5.1.1). Catalysed by L-asparaginase: LDBPK_150440, LDBPK_364650.
  N-Acetylornithine <=> L-Ornithine. N-Acetylornithine + H2O <=> Acetate + L-Ornithine (R00669, EC 3.5.1.16). Catalysed by acetylornithine deacetylase: LDBPK_070430, LDBPK_291680.
  Ethanol <=> Acetaldehyde. Ethanol + NADP+ <=> Acetaldehyde + NADPH + H+ (R00746, EC 1.1.1.2). Catalysed by alcohol dehydrogenase (NADP+): LDBPK_230410, LDBPK_272360.
  L-Leucine <=> 4-Methyl-2-oxopentanoate. L-Leucine + 2-Oxoglutarate <=> 4-Methyl-2-oxopentanoate + L-Glutamate (R01090, EC 2.6.1.42). Catalysed by branched-chain amino acid aminotransferase: LDBPK_271950.
  Butanoyl-CoA <=> Crotonoyl-CoA. Butanoyl-CoA + FAD <=> FADH2 + Crotonoyl-CoA (R01175, EC 1.3.8.7). Catalysed by acyl-CoA dehydrogenase: LDBPK_060910; short-chain 2-methylacyl-CoA dehydrogenase: LDBPK_352780.
  alpha-D-Glucose <=> beta-D-Glucose (R01602, EC 5.1.3.3). Catalysed by aldose 1-epimerase: LDBPK_230470, LDBPK_350990.
  beta-D-Glucose <=> beta-D-Glucose 6-phosphate. ATP + beta-D-Glucose <=> ADP + beta-D-Glucose 6-phosphate (R01600, EC 2.7.1.1, 2.7.1.2). Catalysed by hexokinase: LDBPK_210300; glucokinase: LDBPK_362450.
  alpha-D-Glucose <=> alpha-D-Glucose 6-phosphate. ATP + alpha-D-Glucose <=> ADP + alpha-D-Glucose 6-phosphate (R01786, EC 2.7.1.1, 2.7.1.2). Catalysed by hexokinase: LDBPK_210300; glucokinase: LDBPK_362450.
  (S)-3-Hydroxybutanoyl-CoA <=> Acetoacetyl-CoA. (S)-3-Hydroxybutanoyl-CoA + NAD+ <=> Acetoacetyl-CoA + NADH + H+ (R01975, EC 1.1.1.35). Catalysed by 3-hydroxyacyl-CoA dehydrogenase: LDBPK_361200.
  Long-chain acyl-CoA <=> Long-chain alcohol. Long-chain acyl-CoA + 2 NADPH + 2 H+ <=> Long-chain alcohol + 2 NADP+ + CoA (R10104, EC 1.2.1.84). Catalysed by alcohol-forming fatty acyl-CoA reductase: LDBPK_241710.
  (S)-3-Hydroxybutanoyl-CoA <=> Crotonoyl-CoA. (S)-3-Hydroxybutanoyl-CoA <=> Crotonoyl-CoA + H2O (R03026, EC 4.2.1.17). Catalysed by enoyl-CoA hydratase: LDBPK_292420.
  (S)-2-Methylbutanoyl-CoA <=> 2-Methylbut-2-enoyl-CoA. (S)-2-Methylbutanoyl-CoA + Acceptor <=> 2-Methylbut-2-enoyl-CoA + Reduced acceptor (R03172, EC 1.3.8.5, 1.3.8.7). Catalysed by acyl-CoA dehydrogenase: LDBPK_060910; short-chain 2-methylacyl-CoA dehydrogenase: LDBPK_352780.
  Links (S)-2-Methylbutanoyl-CoA and CoA. (S)-2-Methylbutanoyl-CoA + Enzyme N6-(dihydrolipoyl)lysine <=> CoA + [Dihydrolipoyllysine-residue (2-methylpropanoyl)transferase] S-(2-methylbutanoyl)dihydrolipoyllysine (R03174, EC 2.3.1.168). Catalysed by 2-oxoisovalerate dehydrogenase E2 component (dihydrolipoyl transacylase): LDBPK_050180.
  1-(5'-Phosphoribosyl)-5-amino-4-(N-succinocarboxamide)-imidazole <=> 1-(5'-Phosphoribosyl)-5-amino-4-imidazolecarboxamide. 1-(5'-Phosphoribosyl)-5-amino-4-(N-succinocarboxamide)-imidazole <=> Fumarate + 1-(5'-Phosphoribosyl)-5-amino-4-imidazolecarboxamide (R04559, EC 4.3.2.2). Catalysed by adenylosuccinate lyase: LDBPK_040440.
  (2S,3S)-3-Hydroxy-2-methylbutanoyl-CoA <=> 2-Methylacetoacetyl-CoA. (2S,3S)-3-Hydroxy-2-methylbutanoyl-CoA + NAD+ <=> 2-Methylacetoacetyl-CoA + NADH + H+ (R04203, EC 1.1.1.35). Catalysed by 3-hydroxyacyl-CoA dehydrogenase: LDBPK_361200.
  (2S,3S)-3-Hydroxy-2-methylbutanoyl-CoA <=> 2-Methylbut-2-enoyl-CoA. (2S,3S)-3-Hydroxy-2-methylbutanoyl-CoA <=> 2-Methylbut-2-enoyl-CoA + H2O (R04204, EC 4.2.1.17). Catalysed by enoyl-CoA hydratase: LDBPK_292420.
  Lathosterol <=> 7-Dehydrocholesterol. Lathosterol + 2 Ferrocytochrome b5 + Oxygen + 2 H+ <=> 7-Dehydrocholesterol + 2 Ferricytochrome b5 + 2 H2O (R07215, EC 1.14.19.20). Catalysed by Delta7-sterol 5-desaturase: LDBPK_231560.
  Very-long-chain (3R)-3-hydroxyacyl-CoA <=> Very-long-chain 3-oxoacyl-CoA. Very-long-chain (3R)-3-hydroxyacyl-CoA + NADP+ <=> Very-long-chain 3-oxoacyl-CoA + NADPH + H+ (R10826, EC 1.1.1.330). Catalysed by 17beta-estradiol 17-dehydrogenase / very-long-chain 3-oxoacyl-CoA reductase: LDBPK_340010.
  Very-long-chain (3R)-3-hydroxyacyl-CoA <=> Very-long-chain trans-2,3-dehydroacyl-CoA. Very-long-chain (3R)-3-hydroxyacyl-CoA <=> Very-long-chain trans-2,3-dehydroacyl-CoA + H2O (R10827, EC 4.2.1.134). Catalysed by very-long-chain (3R)-3-hydroxyacyl-CoA dehydratase: LDBPK_050280.
  Very-long-chain trans-2,3-dehydroacyl-CoA <=> Very-long-chain acyl-CoA. Very-long-chain acyl-CoA + NADP+ <=> Very-long-chain trans-2,3-dehydroacyl-CoA + NADPH + H+ (R10828, EC 1.3.1.93). Catalysed by very-long-chain enoyl-CoA reductase: LDBPK_251850.
  UDP-glucose <=> D-Glucose 1-phosphate. UTP + D-Glucose 1-phosphate <=> Diphosphate + UDP-glucose (R00289, EC 2.7.7.64, 2.7.7.9). Catalysed by UTP--glucose-1-phosphate uridylyltransferase: LDBPK_180990; UDP-sugar pyrophosphorylase: LDBPK_171260.
  D-Fructose <=> D-Fructose 6-phosphate. ATP + D-Fructose <=> ADP + D-Fructose 6-phosphate (R00760, EC 2.7.1.1). Catalysed by hexokinase: LDBPK_210300.
  Sucrose <=> D-Fructose. Sucrose + H2O <=> D-Fructose + D-Glucose (R00801, EC 3.2.1.26). Catalysed by beta-fructofuranosidase: LDBPK_272290.
  (S)-3-Methyl-2-oxopentanoic acid + Enzyme N6-(lipoyl)lysine <=> [Dihydrolipoyllysine-residue (2-methylpropanoyl)transferase] S-(2-methylbutanoyl)dihydrolipoyllysine + CO2 (R04225, EC 1.2.4.4). Catalysed by 2-oxoisovalerate dehydrogenase E1 component subunit alpha: LDBPK_211670; 2-oxoisovalerate dehydrogenase E1 component subunit beta: LDBPK_350050.
  Episterol + 2 Ferrocytochrome b5 + Oxygen + 2 H+ <=> 5,7,24(28)-Ergostatrienol + 2 Ferricytochrome b5 + 2 H2O (R07505). Catalysed by Delta7-sterol 5-desaturase: LDBPK_231560.
  Enzyme N6-(dihydrolipoyl)lysine + NAD+ <=> Enzyme N6-(lipoyl)lysine + NADH + H+ (R07618, EC 1.8.1.4). Catalysed by dihydrolipoyl dehydrogenase: LDBPK_291950, LDBPK_312710, LDBPK_312720, LDBPK_323510.

Other genes on the map
  LDBPK_111000: pyruvate phosphate dikinase, putative [K01006; EC 2.7.9.1]

Modules complete in this genome
  Cysteine biosynthesis, serine => cysteine (M00021)

Related pathways
  Glycolysis / Gluconeogenesis; Citrate cycle (TCA cycle); Pentose phosphate pathway; Ascorbate and aldarate metabolism; Steroid biosynthesis; Ubiquinone and other terpenoid-quinone biosynthesis; Arginine biosynthesis; Purine metabolism; Alanine, aspartate and glutamate metabolism; Glycine, serine and threonine metabolism; Cysteine and methionine metabolism; Valine, leucine and isoleucine degradation; Valine, leucine and isoleucine biosynthesis; Carbapenem biosynthesis; Histidine metabolism; Tryptophan metabolism; Phenylalanine, tyrosine and tryptophan biosynthesis; Phosphonate and phosphinate metabolism; Cyanoamino acid metabolism; Starch and sucrose metabolism; Neomycin, kanamycin and gentamicin biosynthesis; Glycerophospholipid metabolism; alpha-Linolenic acid metabolism; Glyoxylate and dicarboxylate metabolism; Butanoate metabolism; Riboflavin metabolism; Pantothenate and CoA biosynthesis; Porphyrin metabolism; Terpenoid backbone biosynthesis
